One subsystem of Subdoligranulum (TobyL98/RP2_gutFBA), a genome-scale metabolic model of Subdoligranulum variabile DSM 15176: 9 reactions and 10 genes.

1. dihydrofolate synthase, EC 6.3.2.12, 6.3.2.17
   L-glutamate(1-) + ATP + Dihydropteroate => H+ + phosphate + ADP + 7,8-Dihydrofolate  (cytosol)
   Genes: 411471.5.peg.2830 or 411471.5.peg.3560

2. TetrahydrofolateL-glutamate gamma-ligase (ADP-forming), EC 6.3.2.17
   L-glutamate(1-) + ATP + 5,6,7,8-Tetrahydrofolate => H+ + phosphate + ADP + Tetrahydrofolyl-[Glu](2)  (cytosol)
   Genes: 411471.5.peg.2830 or 411471.5.peg.3560

3. 5-formethyltetrahydrofolate cyclo-ligase, EC 6.3.3.2
   ATP + 5-formyltetrahydrofolate(2-) => phosphate + ADP + 5,10-Methenyltetrahydrofolate  (cytosol)
   Genes: 411471.5.peg.2498 or 411471.5.peg.3234

4. methenyltetrahydrofolate cyclohydrolase, EC 1.5.1.15, 3.5.4.9
   H2O + 5,10-Methenyltetrahydrofolate <=> H+ + 10-Formyltetrahydrofolate  (cytosol)
   Genes: 411471.5.peg.1090 or 411471.5.peg.1279 or 411471.5.peg.4263 or 411471.5.peg.4352

5. folylpolyglutamate synthetase (10fthf)
   4 L-glutamate(1-) + ATP + 10-Formyltetrahydrofolate => H+ + 3 H2O + phosphate + ADP + 10-formyltetrahydrofolate-[Glu](5)  (cytosol)
   Genes: 411471.5.peg.2830 or 411471.5.peg.3560

6. methylenetetrahydrofolate dehydrogenase (NADP), EC 1.5.1.5
   NADP+ + 5,10-Methylenetetrahydrofolate <=> NADPH + 5,10-Methenyltetrahydrofolate  (cytosol)
   Genes: 411471.5.peg.1279 or 411471.5.peg.4352

7. Formate-tetrahydrofolate ligase
   ATP + 5,6,7,8-Tetrahydrofolate + Formate => phosphate + ADP + 10-Formyltetrahydrofolate  (cytosol)
   Genes: 411471.5.peg.1090 or 411471.5.peg.4263

8. methylenetetrahydrofolate reductase NADPH2
   NADP+ + 5-Methyltetrahydrofolate <=> 2 H+ + NADPH + 5,10-Methylenetetrahydrofolate  (cytosol)
   Genes: 411471.5.peg.1021 or 411471.5.peg.4194

9. 5-methyltetrahydrofolate:NAD+ oxidoreductase One carbon pool by folate / Methane metabolism EC:1.5.1.20
   NAD+ + 5-Methyltetrahydrofolate <=> 2 H+ + NADH + 5,10-Methylenetetrahydrofolate  (cytosol)
   Genes: 411471.5.peg.1021 or 411471.5.peg.4194

Genes: 411471.5.peg.2830, 411471.5.peg.3560, 411471.5.peg.2498, 411471.5.peg.3234, 411471.5.peg.1090, 411471.5.peg.4263, 411471.5.peg.1021, 411471.5.peg.4194, 411471.5.peg.1279, 411471.5.peg.4352

Subsystem: Folate metabolism